Membrane Lipid Metabolism in an organism or community that the file does not name
Subsystem of 1174 (emmaatlls/git_repository_emma), a genome-scale metabolic model of an organism or community that the file does not name. It holds 56 reactions and 39 genes.
The model file names no subsystems; reactions are grouped by the subsystem or pathway that their identifiers have in BiGG, VMH, KEGG or MetaCyc, so a group may be only a fragment of its pathway.

- FAD + Stearoyl-CoA (n-C18:0CoA) ⇌ FADH2 + Trans-Octadec-2-enoyl-CoA in the cytosol. Acyl-CoA dehydrogenase (octadecanoyl-CoA), encoded by CMLODL_00838 or CMLODL_02740 or CMLODL_03543 or CMLODL_04387 or CMLODL_04559.
- Octadecenoyl-CoA (n-C18:1CoA) ⇌ Trans-Octadec-2-enoyl-CoA in the cytosol. 3-cis-2-trans-enoyl-CoA isomerase (EC 5.3.3.8), encoded by CMLODL_00770 or CMLODL_01930 or CMLODL_03528 or CMLODL_03545 or CMLODL_04542 or CMLODL_05105.
- (S)-3-Hydroxyoctadecanoyl-CoA ⇌ H2O + Trans-Octadec-2-enoyl-CoA in the cytosol. 3-hydroxyacyl-CoA dehydratase (3-hydroxyoctadecanoyl-CoA) (EC 4.2.1.134, 4.2.1.17), encoded by CMLODL_00013 or CMLODL_00770 or CMLODL_01930 or CMLODL_03528 or CMLODL_03545 or CMLODL_04174 or CMLODL_04542 or CMLODL_05105.
- Tetradecenoyl-CoA (n-C14:1CoA) ⇌ Trans-Tetradec-2-enoyl-CoA in the cytosol. 3-cis-2-trans-enoyl-CoA isomerase (EC 5.3.3.8), encoded by CMLODL_00770 or CMLODL_01930 or CMLODL_03528 or CMLODL_03545 or CMLODL_04542 or CMLODL_05105.
- FAD + Tetradecanoyl-CoA (n-C14:0CoA) ⇌ FADH2 + Trans-Tetradec-2-enoyl-CoA in the cytosol. Acyl-CoA dehydrogenase (tetradecanoyl-CoA) (EC 1.3.3.6, 1.3.8.7, 1.3.8.8, 1.3.8.9, 1.3.99.-, 1.3.99.3), encoded by CMLODL_00838 or CMLODL_02740 or CMLODL_02846 or CMLODL_03248 or CMLODL_03543 or CMLODL_04559.
- (S)-3-Hydroxytetradecanoyl-CoA ⇌ H2O + Trans-Tetradec-2-enoyl-CoA in the cytosol. 3-hydroxyacyl-CoA dehydratase (3-hydroxytetradecanoyl-CoA) (EC 4.2.1.17, 4.2.1.74), encoded by CMLODL_00013 or CMLODL_00770 or CMLODL_01930 or CMLODL_03528 or CMLODL_03545 or CMLODL_04174 or CMLODL_04431 or CMLODL_04542 or CMLODL_05105.
- Hexadecenoyl-CoA (n-C16:1CoA) ⇌ Trans-Hexadec-2-enoyl-CoA in the cytosol. 3-cis-2-trans-enoyl-CoA isomerase (EC 5.3.3.8), encoded by CMLODL_00770 or CMLODL_01930 or CMLODL_03528 or CMLODL_03545 or CMLODL_04542 or CMLODL_05105.
- FAD + Palmitoyl-CoA (n-C16:0CoA) ⇌ FADH2 + Trans-Hexadec-2-enoyl-CoA in the cytosol. Acyl-CoA dehydrogenase (hexadecanoyl-CoA) (EC 1.3.3.6, 1.3.8.7, 1.3.8.8, 1.3.8.9, 1.3.99.-, 1.3.99.3), encoded by CMLODL_00838 or CMLODL_02740 or CMLODL_03543 or CMLODL_04387 or CMLODL_04559.
- (S)-3-Hydroxyhexadecanoyl-CoA ⇌ H2O + Trans-Hexadec-2-enoyl-CoA in the cytosol. 3-hydroxyacyl-CoA dehydratase (3-hydroxyhexadecanoyl-CoA) (EC 4.2.1.17, 4.2.1.74), encoded by CMLODL_00013 or CMLODL_00770 or CMLODL_01930 or CMLODL_03528 or CMLODL_03545 or CMLODL_04174 or CMLODL_04431 or CMLODL_04542 or CMLODL_05105.
- 3-Oxododecanoyl-CoA + CoA → Acetyl-CoA + Decanoyl-CoA (n-C10:0CoA) in the cytosol. 3-ketoacyl-CoA thiolase, encoded by CMLODL_04711.
- 2 Acetyl-CoA ⇌ Acetoacetyl-CoA + CoA in the cytosol. Acetyl-CoA C-acetyltransferase (EC 2.3.1.9), encoded by CMLODL_01271 or CMLODL_02907 or CMLODL_02933 or CMLODL_03240 or CMLODL_03448 or CMLODL_03641 or CMLODL_04383 or CMLODL_04711 or CMLODL_05538.
- Acetoacetyl-CoA + H+ + NADH ⇌ (S)-3-Hydroxybutanoyl-CoA + NAD+ in the cytosol. 3-hydroxyacyl-CoA dehydrogenase (acetoacetyl-CoA) (EC 1.1.1.35), encoded by CMLODL_00013 or CMLODL_03206 or CMLODL_03542.
- (S)-3-Hydroxybutanoyl-CoA ⇌ Crotonoyl-CoA + H2O in the cytosol. 3-hydroxyacyl-CoA dehydratase (3-hydroxybutanoyl-CoA) (EC 4.2.1.150, 4.2.1.17, 4.2.1.55), encoded by CMLODL_00013 or CMLODL_00770 or CMLODL_01930 or CMLODL_03528 or CMLODL_03545 or CMLODL_04174 or CMLODL_04542 or CMLODL_05105.
- Crotonoyl-CoA + FADH2 → Butanoyl-CoA + FAD in the cytosol. Acyl-CoA dehydrogenase (butanoyl-CoA), encoded by CMLODL_03543.
- Acetyl-CoA + Butanoyl-CoA ⇌ 3-Oxohexanoyl-CoA + CoA in the cytosol. Acetyl-CoA C-acyltransferase (butanoyl-CoA) (r) (EC 2.3.1.16, 2.3.1.9), encoded by CMLODL_02933 or CMLODL_03240 or CMLODL_04383.
- 3-Oxohexanoyl-CoA + CoA → Acetyl-CoA + Butanoyl-CoA in the cytosol. 3-ketoacyl-CoA thiolase, encoded by CMLODL_04711.
- Acetyl-CoA + Hexanoyl-CoA (n-C6:0CoA) ⇌ 3-Oxooctanoyl-CoA + CoA in the cytosol. Acetyl-CoA C-acyltransferase (hexanoyl-CoA) (r) (EC 2.3.1.9), encoded by CMLODL_02933 or CMLODL_03240 or CMLODL_04383.
- 3-Oxooctanoyl-CoA + CoA → Acetyl-CoA + Hexanoyl-CoA (n-C6:0CoA) in the cytosol. 3-ketoacyl-CoA thiolase, encoded by CMLODL_04711.
- Acetyl-CoA + Octanoyl-CoA (n-C8:0CoA) ⇌ 3-Oxodecanoyl-CoA + CoA in the cytosol. Acetyl-CoA C-acyltransferase (octanoyl-CoA) (r) (EC 2.3.1.16, 2.3.1.9), encoded by CMLODL_02933 or CMLODL_03240 or CMLODL_04383.
- 3-Oxodecanoyl-CoA + CoA → Acetyl-CoA + Octanoyl-CoA (n-C8:0CoA) in the cytosol. 3-ketoacyl-CoA thiolase, encoded by CMLODL_04711.
- Acetyl-CoA + Decanoyl-CoA (n-C10:0CoA) ⇌ 3-Oxododecanoyl-CoA + CoA in the cytosol. Acetyl-CoA C-acyltransferase (decanoyl-CoA) (r) (EC 2.3.1.9), encoded by CMLODL_02933 or CMLODL_03240 or CMLODL_04383.
- 3-Oxododecanoyl-CoA + H+ + NADH ⇌ (S)-3-Hydroxydodecanoyl-CoA + NAD+ in the cytosol. 3-hydroxyacyl-CoA dehydrogenase (3-oxododecanoyl-CoA) (EC 1.1.1.211, 1.1.1.35), encoded by CMLODL_00013 or CMLODL_03542 or CMLODL_04385.
- (S)-3-Hydroxydodecanoyl-CoA ⇌ Trans-Dodec-2-enoyl-CoA + H2O in the cytosol. 3-hydroxyacyl-CoA dehydratase (3-hydroxydodecanoyl-CoA) (EC 4.2.1.17, 4.2.1.74), encoded by CMLODL_00013 or CMLODL_00770 or CMLODL_01930 or CMLODL_03528 or CMLODL_03545 or CMLODL_04174 or CMLODL_04542 or CMLODL_05105.
- Dodecanoyl-CoA (n-C12:0CoA) + FAD ⇌ Trans-Dodec-2-enoyl-CoA + FADH2 in the cytosol. Acyl-CoA dehydrogenase (dodecanoyl-CoA) (EC 1.3.3.6, 1.3.8.7, 1.3.8.8, 1.3.99.-, 1.3.99.3), encoded by CMLODL_00838 or CMLODL_02740 or CMLODL_02846 or CMLODL_03248 or CMLODL_03543 or CMLODL_04559.
- (S)-3-Hydroxydodecanoyl-CoA + NAD+ → 3-Oxododecanoyl-CoA + H+ + NADH in the cytosol. 3-hydroxyacyl-CoA dehydrogenase (3-oxododecanoyl-CoA) (EC 1.1.1.211, 1.1.1.35), encoded by CMLODL_00013 or CMLODL_03206.
- Acetyl-CoA + Dodecanoyl-CoA (n-C12:0CoA) ⇌ 3-Oxotetradecanoyl-CoA + CoA in the cytosol. Acetyl-CoA C-acyltransferase (dodecanoyl-CoA) (r) (EC 2.3.1.16, 2.3.1.9), encoded by CMLODL_02933 or CMLODL_03240.
- 3-Oxotetradecanoyl-CoA + CoA → Acetyl-CoA + Dodecanoyl-CoA (n-C12:0CoA) in the cytosol. 3-ketoacyl-CoA thiolase, encoded by CMLODL_04711.
- Acetyl-CoA + Tetradecanoyl-CoA (n-C14:0CoA) ⇌ 3-Oxohexadecanoyl-CoA + CoA in the cytosol. Acetyl-CoA C-acyltransferase (tetradecanoyl-CoA) (r) (EC 2.3.1.155, 2.3.1.16, 2.3.1.9), encoded by CMLODL_02933 or CMLODL_03240 or CMLODL_04383.
- 3-Oxohexadecanoyl-CoA + CoA → Acetyl-CoA + Tetradecanoyl-CoA (n-C14:0CoA) in the cytosol. 3-ketoacyl-CoA thiolase, encoded by CMLODL_04711.
- 3-Oxooctadecanoyl-CoA + CoA ⇌ Acetyl-CoA + Palmitoyl-CoA (n-C16:0CoA) in the cytosol. Acetyl-CoA acyltransferase (hexadecanoyl-CoA), (r), encoded by CMLODL_02933 or CMLODL_03240 or CMLODL_04711.
- Acetyl-CoA + ATP + Bicarbonate → ADP + H+ + Malonyl CoA + Phosphate in the cytosol. Acetyl-CoA carboxylase (EC 6.4.1.2), encoded by CMLODL_01058 or CMLODL_01059 or CMLODL_01239 or CMLODL_04694 or (CMLODL_01058 and CMLODL_01059) or (CMLODL_01058 and CMLODL_04694) or (CMLODL_01059 and CMLODL_01989) or (CMLODL_01059 and CMLODL_04694) or (CMLODL_01989 and CMLODL_03823 and CMLODL_04209) or (CMLODL_01989 and CMLODL_04209 and CMLODL_04210) or (CMLODL_01989 and CMLODL_03823 and CMLODL_04209 and CMLODL_04210).
- Acetyl-CoA + Oxalate ⇌ Acetate + Oxalyl-CoA in the cytosol. Acetyl-CoA:oxalate CoA-transferase, encoded by CMLODL_03742.
- Acetyl-CoA + Propanoyl-CoA ⇌ 3-Ocopentanoyl-CoA + CoA in the cytosol. Acetyl-CoA C-acyltransferase (3-oxovaleryl-CoA), encoded by CMLODL_02933 or CMLODL_03240 or CMLODL_04711.
- 3-Ocopentanoyl-CoA + H+ + NADH ⇌ 3-Hydroxypentoyl-CoA + NAD+ in the cytosol. 3-hydroxyacyl-CoA dehydrogenase (3-hydroxyacyl-CoA dehydrogenase (3-oxovaleryl-CoA)), encoded by CMLODL_03206 or CMLODL_03542.
- 3-Hydroxypentoyl-CoA ⇌ H2O + Pent-2-enoyl-CoA in the cytosol. 3-hydroxyacyl-CoA dehydratase (3-hydroxypentanoyl-CoA), encoded by CMLODL_00770 or CMLODL_01930 or CMLODL_03528 or CMLODL_03545 or CMLODL_04174 or CMLODL_04542 or CMLODL_05105.
- 3-Oxohexadecanoyl-CoA + H+ + NADH ⇌ (S)-3-Hydroxyhexadecanoyl-CoA + NAD+ in the cytosol. 3-hydroxyacyl-CoA dehydrogenase (3-oxohexadecanoyl-CoA) (EC 1.1.1.211, 1.1.1.35), encoded by CMLODL_00013 or CMLODL_03542 or CMLODL_04385.
- (S)-3-Hydroxyhexadecanoyl-CoA + NAD+ → 3-Oxohexadecanoyl-CoA + H+ + NADH in the cytosol. 3-hydroxyacyl-CoA dehydrogenase (3-oxohexadecanoyl-CoA) (EC 1.1.1.211, 1.1.1.35), encoded by CMLODL_00013 or CMLODL_03206.
- 3-Oxotetradecanoyl-CoA + H+ + NADH ⇌ (S)-3-Hydroxytetradecanoyl-CoA + NAD+ in the cytosol. 3-hydroxyacyl-CoA dehydrogenase (3-oxotetradecanoyl-CoA) (EC 1.1.1.211, 1.1.1.35), encoded by CMLODL_00013 or CMLODL_03542 or CMLODL_04385.
- (S)-3-Hydroxytetradecanoyl-CoA + NAD+ → 3-Oxotetradecanoyl-CoA + H+ + NADH in the cytosol. 3-hydroxyacyl-CoA dehydrogenase (3-oxotetradecanoyl-CoA) (EC 1.1.1.211, 1.1.1.35), encoded by CMLODL_00013 or CMLODL_03206.
- FAD + Octanoyl-CoA (n-C8:0CoA) ⇌ FADH2 + Trans-Oct-2-enoyl-CoA in the cytosol. Acyl-CoA dehydrogenase (octanoyl-CoA) (EC 1.3.3.6, 1.3.8.7, 1.3.8.8, 1.3.99.-, 1.3.99.3), encoded by CMLODL_00838 or CMLODL_02740 or CMLODL_03248 or CMLODL_03543 or CMLODL_04559.
- (S)-3-Hydroxyoctanoyl-CoA ⇌ H2O + Trans-Oct-2-enoyl-CoA in the cytosol. 3-hydroxyacyl-CoA dehydratase (3-hydroxyoctanoyl-CoA) (EC 4.2.1.17, 4.2.1.74), encoded by CMLODL_00013 or CMLODL_00770 or CMLODL_01930 or CMLODL_03528 or CMLODL_03545 or CMLODL_04174 or CMLODL_04431 or CMLODL_04542 or CMLODL_05105.
- 3-Oxodecanoyl-CoA + H+ + NADH ⇌ (S)-3-Hydroxydecanoyl-CoA + NAD+ in the cytosol. 3-hydroxyacyl-CoA dehydrogenase (3-oxodecanoyl-CoA) (EC 1.1.1.211, 1.1.1.35), encoded by CMLODL_00013 or CMLODL_03542 or CMLODL_04385.
- (S)-3-Hydroxydecanoyl-CoA ⇌ Trans-Dec-2-enoyl-CoA + H2O in the cytosol. 3-hydroxyacyl-CoA dehydratase (3-hydroxydecanoyl-CoA) (EC 4.2.1.17, 4.2.1.74), encoded by CMLODL_00013 or CMLODL_00770 or CMLODL_01930 or CMLODL_03528 or CMLODL_03545 or CMLODL_04174 or CMLODL_04431 or CMLODL_04542 or CMLODL_05105.
- Decanoyl-CoA (n-C10:0CoA) + FAD ⇌ Trans-Dec-2-enoyl-CoA + FADH2 in the cytosol. Acyl-CoA dehydrogenase (decanoyl-CoA) (EC 1.3.99.3), encoded by CMLODL_00838 or CMLODL_02740 or CMLODL_02846 or CMLODL_03248 or CMLODL_03543 or CMLODL_04559.
- (S)-3-Hydroxydecanoyl-CoA + NAD+ → 3-Oxodecanoyl-CoA + H+ + NADH in the cytosol. 3-hydroxyacyl-CoA dehydrogenase (3-oxodecanoyl-CoA) (EC 1.1.1.211, 1.1.1.35), encoded by CMLODL_00013 or CMLODL_03206.
- FAD + Hexanoyl-CoA (n-C6:0CoA) ⇌ FADH2 + Trans-Hex-2-enoyl-CoA in the cytosol. Acyl-CoA dehydrogenase (hexanoyl-CoA) (EC 1.3.99.3), encoded by CMLODL_00838 or CMLODL_02740 or CMLODL_03248 or CMLODL_03543 or CMLODL_04559 or CMLODL_04708.
- (S)-3-Hydroxyhexanoyl-CoA ⇌ H2O + Trans-Hex-2-enoyl-CoA in the cytosol. 3-hydroxyacyl-CoA dehydratase (3-hydroxyhexanoyl-CoA) (EC 4.2.1.17, 4.2.1.74), encoded by CMLODL_00013 or CMLODL_00770 or CMLODL_01930 or CMLODL_03528 or CMLODL_03545 or CMLODL_04174 or CMLODL_04431 or CMLODL_04542 or CMLODL_05105.
- 3-Oxooctanoyl-CoA + H+ + NADH ⇌ (S)-3-Hydroxyoctanoyl-CoA + NAD+ in the cytosol. 3-hydroxyacyl-CoA dehydrogenase (3-oxooctanoyl-CoA) (EC 1.1.1.211, 1.1.1.35), encoded by CMLODL_00013 or CMLODL_03542 or CMLODL_04385.
- (S)-3-Hydroxyoctanoyl-CoA + NAD+ → 3-Oxooctanoyl-CoA + H+ + NADH in the cytosol. 3-hydroxyacyl-CoA dehydrogenase (3-oxooctanoyl-CoA) (EC 1.1.1.211, 1.1.1.35), encoded by CMLODL_00013 or CMLODL_03206.
- Butanoyl-CoA + FAD → Crotonoyl-CoA + FADH2 in the cytosol. Acyl-CoA dehydrogenase (butanoyl-CoA) (EC 1.3.3.6, 1.3.8.1, 1.3.8.7, 1.3.99.-, 1.3.99.3), encoded by CMLODL_00838 or CMLODL_02740 or CMLODL_03543 or CMLODL_04559 or CMLODL_04708.
- 3-Oxohexanoyl-CoA + H+ + NADH ⇌ (S)-3-Hydroxyhexanoyl-CoA + NAD+ in the cytosol. 3-hydroxyacyl-CoA dehydrogenase (3-oxohexanoyl-CoA) (EC 1.1.1.211, 1.1.1.35), encoded by CMLODL_00013 or CMLODL_03542 or CMLODL_04385.
- (S)-3-Hydroxyhexanoyl-CoA + NAD+ → 3-Oxohexanoyl-CoA + H+ + NADH in the cytosol. 3-hydroxyacyl-CoA dehydrogenase (3-oxohexanoyl-CoA) (EC 1.1.1.211, 1.1.1.35), encoded by CMLODL_00013 or CMLODL_03206.
- (S)-3-Hydroxybutanoyl-CoA + NAD+ → Acetoacetyl-CoA + H+ + NADH in the cytosol. 3-hydroxyacyl-CoA dehydrogenase (acetoacetyl-CoA) (EC 1.1.1.35), encoded by CMLODL_00013 or CMLODL_03206 or CMLODL_04424.
- Acetoacetyl-CoA + CoA → 2 Acetyl-CoA in the cytosol. 3-ketoacyl-CoA thiolase (EC 2.3.1.9), encoded by CMLODL_04711.
- 3-Oxooctadecanoyl-CoA + H+ + NADH ⇌ (S)-3-Hydroxyoctadecanoyl-CoA + NAD+ in the cytosol. 3-hydroxyacyl-CoA dehydrogenase (3-oxooctadecanoyl-CoA), peroxisomal (EC 1.1.1.35), encoded by CMLODL_00013 or CMLODL_03542.
- (S)-3-Hydroxyoctadecanoyl-CoA + NAD+ → 3-Oxooctadecanoyl-CoA + H+ + NADH in the cytosol. 3-hydroxyacyl-CoA dehydrogenase (3-oxooctadecanoyl-CoA) (EC 1.1.1.35), encoded by CMLODL_00013 or CMLODL_04174.

Genes: CMLODL_04711, CMLODL_01271, CMLODL_02907, CMLODL_02933, CMLODL_03240, CMLODL_03448, CMLODL_03641, CMLODL_04383, CMLODL_05538, CMLODL_01058, CMLODL_01059, CMLODL_01239, CMLODL_04694, CMLODL_01989, CMLODL_03823, CMLODL_04209, CMLODL_04210, CMLODL_00838, CMLODL_02740, CMLODL_03543, CMLODL_04559, CMLODL_04708, CMLODL_03248, CMLODL_02846, CMLODL_04387, CMLODL_03742, CMLODL_00770, CMLODL_01930, CMLODL_03528, CMLODL_03545, CMLODL_04542, CMLODL_05105, CMLODL_00013, CMLODL_04174, CMLODL_04431, CMLODL_03206, CMLODL_03542, CMLODL_04424, CMLODL_04385